GFM_TBhypometabat9906_SEED_model (celawson87/reverseEcology): One carbon pool by folate
Organism: an organism or community that the file does not name
4 reactions and 2 genes.
The model file names no subsystems; reactions are grouped by the subsystem or pathway that their identifiers have in BiGG, VMH, KEGG or MetaCyc, so a group may be only a fragment of its pathway.

- NADP + 5-Methyltetrahydrofolate ⇌ H+ + 5-10-Methylenetetrahydrofolate + NADPH in the cytosol_0. 5-methyltetrahydrofolate:NADP+ oxidoreductase (EC 1.7.99.5), encoded by kb|g.234916.CDS.393.
- 5-Methyltetrahydrofolate + NAD ⇌ H+ + NADH + 5-10-Methylenetetrahydrofolate in the cytosol_0. 5-methyltetrahydrofolate:NAD+ oxidoreductase (EC 1.5.1.20), encoded by kb|g.234916.CDS.393.
- NADP + 5-10-Methylenetetrahydrofolate ⇌ 5-10-Methenyltetrahydrofolate + NADPH in the cytosol_0. 5,10-methylenetetrahydrofolate:NADP+ oxidoreductase (EC 1.5.1.5), encoded by kb|g.234916.CDS.394 and kb|g.234916.CDS.394.
- H2O + 5-10-Methenyltetrahydrofolate ⇌ 10-Formyltetrahydrofolate + H+ in the cytosol_0. 5,10-Methenyltetrahydrofolate 5-hydrolase(decyclizing) (EC 3.5.4.9), encoded by kb|g.234916.CDS.394 and kb|g.234916.CDS.394.